Pentose phosphate pathway in Homo sapiens
Subsystem of blankName (saracardoso/Metabolic_Models), a genome-scale metabolic model of Homo sapiens. It holds 29 reactions and 29 genes.

- ribose-5-phosphate ⇌ ribulose-5-phosphate in the endoplasmic reticulum. MAR04351 (EC 5.3.1.6), encoded by RPIA. PMID 14690456, 14988808, 15234337, 2843500.
- ribose-1-phosphate → ribose-5-phosphate in the cytosol. MAR04354 (EC 5.4.2.2, 5.4.2.7), encoded by PGM1 or PGM2. PMID 14953458, 3023765, 5769188, 8050998. Closed in the default model.
- ATP + ribose-5-phosphate → AMP + H+ + PRPP in the cytosol. MAR04052 (EC 2.7.6.1), encoded by PRPS2 or PRPS1 or PRPS1L1. PMID 11101685, 7572345. Closed in the default model.
- ADP + H+ + ribose-5-phosphate ⇌ ATP + ribose in the cytosol. MAR04350 (EC 2.7.1.15), encoded by BABAM2 or RBKS. PMID 13295274, 17618002.
- H+ + NADH + ribose ⇌ NAD+ + ribitol in the cytosol. MAR04841 (EC 1.2.1.5), encoded by ALDH3B1 or ALDH3A1 or ALDH3B2 or ALDH1A3. PMID 15234337.
- ribose-5-phosphate ⇌ ribulose-5-phosphate in the cytosol. MAR04352 (EC 5.3.1.6), encoded by RPIA. PMID 14690456, 14988808, 15234337, 2843500.
- 2 ribulose-5-phosphate ⇌ 2 D-xylulose-5-phosphate in the cytosol. Ribulose 5-Phosphate 3-Epimerase (EC 5.1.3.1), encoded by RPE. PMID 4382012, 13575411.
- D-xylulose-5-phosphate + erythrose-4-phosphate ⇌ fructose-6-phosphate + GAP in the cytosol. MAR04404 (EC 2.2.1.1), encoded by TKTL1 or TKTL2 or TKT. PMID 234468, 2495942, 2843500, 3089282, 5141430, 7115375, 7154948, 9924800.
- GAP + sedoheptulose-7-phosphate ⇌ erythrose-4-phosphate + fructose-6-phosphate in the cytosol. MAR04565 (EC 2.2.1.2), encoded by TALDO1. PMID 8549825.
- D-xylulose-5-phosphate + ribose-5-phosphate ⇌ GAP + sedoheptulose-7-phosphate in the cytosol. MAR04501 (EC 2.2.1.1), encoded by TKTL1 or TKTL2 or TKT. PMID 13385248, 2495942.
- D-xylulose-5-phosphate → ribulose-5-phosphate in the cytosol. MAR04477 (EC 5.1.3.1), encoded by RPE or RPEL1. PMID 15234337, 234468, 2843500. Closed in the default model.
- ADP + H+ + sedoheptulose-1,7-bisphosphate → ATP + sedoheptulose-7-phosphate in the cytosol. MAR04567 (EC 2.7.1.11), encoded by PFKP or PFKL or PFKM. PMID 4084320, 4272358. Closed in the default model.
- H+ + sedoheptulose-1,7-bisphosphate + UDP → sedoheptulose-7-phosphate + UTP in the cytosol. MAR04568 (EC 2.7.1.11), encoded by PFKP or PFKL or PFKM. PMID 11945275. Closed in the default model.
- 2-deoxy-D-ribose-1-phosphate → 2-deoxy-D-ribose-5-phosphate in the cytosol. MAR04710 (EC 5.4.2.7), encoded by PGM2 or ST20. PMID 3023765. Closed in the default model.
- 2-deoxy-D-ribose-5-phosphate → acetaldehyde + GAP in the cytosol. MAR04398 (EC 4.1.2.4), encoded by DERA. PMID 4989681, 9226884. Closed in the default model.
- ATP + deoxyribose → 2-deoxy-D-ribose-5-phosphate + ADP + H+ in the cytosol. MAR08074 (EC 2.7.1.15), encoded by BABAM2 or RBKS. Closed in the default model.
- NAD+ + D-Arabitol ⇌ H+ + L-xylulose + NADH in the cytosol. L-Arabinitol 4-Dehydrogenase (EC 3.1.1.4), no gene assigned. PMID 16435225.
- H2O + Glycyl-Phenylalanine → glycine + phenylalanine in the cytosol. Hydrolysis of Glycylphenylalanine, no gene assigned. Closed in the default model.
- glucose-6-phosphate + NADP+ → glucono-1,5-lactone-6-phosphate + H+ + NADPH in the endoplasmic reticulum. MAR04304 (EC 1.1.1.49), encoded by G6PD. PMID 15774558, 16756494, 2753047, 4169027.
- glucono-1,5-lactone-6-phosphate + H2O → 6-phospho-D-gluconate + H+ in the endoplasmic reticulum. MAR04623 (EC 3.1.1.31), encoded by H6PD or PGLS. PMID 3858849, 3932573, 6852020, 971315.
- 6-phospho-D-gluconate + NADP+ → CO2 + NADPH + ribulose-5-phosphate in the endoplasmic reticulum. MAR04473 (EC 1.1.1.44), encoded by PGD. PMID 12398160, 1504088, 15558954, 16756494, 2753047, 3943305, 6212636, 7194116, 7225115, 7623792.
- glucono-1,5-lactone-6-phosphate + H+ + NADH → glucose-6-phosphate + NAD+ in the endoplasmic reticulum. MAR08653 (EC 3.1.1.31), encoded by H6PD or PGLS. Closed in the default model.
- glucono-1,5-lactone-6-phosphate + H+ + NADPH ⇌ glucose-6-phosphate + NADP+ in the cytosol. MAR04306 (EC 1.1.1.49), encoded by G6PD. PMID 15774558, 16756494, 2753047, 4169027.
- 3 glucose-6-phosphate + 3 NADP+ → 3 glucono-1,5-lactone-6-phosphate + 3 H+ + 3 NADPH in the cytosol. Glucose 6-Phosphate Dehydrogenase, encoded by G6PD. PMID 4382012, 13575411.
- glucono-1,5-lactone-6-phosphate + H2O → 6-phospho-D-gluconate + H+ in the cytosol. MAR04625 (EC 3.1.1.31), encoded by H6PD or PGLS. PMID 3858849, 3932573, 6852020, 971315. Closed in the default model.
- 6-phospho-D-gluconate + NADP+ → CO2 + NADPH + ribulose-5-phosphate in the cytosol. MAR04474 (EC 1.1.1.44), encoded by PGD. PMID 12398160, 1504088, 15558954, 16756494, 2753047, 3943305, 6212636, 7194116, 7225115, 7623792.
- 6-phospho-D-gluconate + ADP + H+ ⇌ ATP + D-gluconic acid in the cytosol. MAR04476 (EC 2.3.1.57), encoded by SAT1 or SAT2. PMID 10978316.
- 3 6-phospho-D-gluconate + 3 NADP+ → 3 CO2 + 3 NADPH + 3 ribulose-5-phosphate in the cytosol. Phosphogluconate Dehydrogenase (EC 1.1.1.44), encoded by PGD. PMID 4382012, 13575411.
- 3 glucono-1,5-lactone-6-phosphate + 3 H2O → 3 6-phospho-D-gluconate + 3 H+ in the cytosol. 6-Phosphogluconolactonase (EC 3.1.1.31), encoded by PGLS. PMID 4382012, 13575411.